# Cardiolipin Biosynthesis CL(14:0/17:0/22:0/i-24:0) (SMP0274795)

Organism: Mus musculus
Category: Metabolite Pathway / Metabolic

## Summary
Cardiolipin (CL) is an important component of the inner mitochondrial membrane where it constitutes about 20% of the total lipid composition. It is essential for the optimal function of numerous enzymes that are involved in mitochondrial energy metabolism (Wikipedia). Cardiolipin biosynthesis occurs mainly in the mitochondria, but there also exists an alternative synthesis route for CDP-diacylglycerol that takes place in the endoplasmic reticulum. This second route may supplement this pathway. All membrane-localized enzymes are coloured dark green in the image. First, dihydroxyacetone phosphate (or glycerone phosphate) from glycolysis is used by the cytosolic enzyme glycerol-3-phosphate dehydrogenase [NAD(+)] to synthesize sn-glycerol 3-phosphate. Second, the mitochondrial outer membrane enzyme glycerol-3-phosphate acyltransferase esterifies an acyl-group to the sn-1 position of sn-glycerol 3-phosphate to form 1-acyl-sn-glycerol 3-phosphate (lysophosphatidic acid or LPA). Third, the enzyme 1-acyl-sn-glycerol-3-phosphate acyltransferase converts LPA into phosphatidic acid (PA or 1,2-diacyl-sn-glycerol 3-phosphate) by esterifying an acyl-group to the sn-2 position of the glycerol backbone. PA is then transferred to the inner mitochondrial membrane to continue cardiolipin synthesis. Fourth, magnesium-dependent phosphatidate cytidylyltransferase catalyzes the conversion of PA into CDP-diacylglycerol. Fifth, CDP-diacylglycerol--glycerol-3-phosphate 3-phosphatidyltransferase synthesizes phosphatidylglycerophosphate (PGP). Sixth, phosphatidylglycerophosphatase and protein-tyrosine phosphatase dephosphorylates PGP to form phosphatidylglycerol (PG). Last, cardiolipin synthase catalyzes the synthesis of cardiolipin by transferring a phosphatidyl group from a second CDP-diacylglycerol to PG. It requires a divalent metal cation cofactor.

## References
PMID 3027100, PMID 3755721, PMID 3015943, PMID 1721057, PMID 16682971, PMID 16141072